AGORA2 Cutibacterium acnes HL110PA4: Xenobiotics metabolism
Organism: Cutibacterium acnes HL110PA4
33 reactions and 23 genes.

reaction | equation | compartment | EC | gene rule | PMID
APOR: alcophosphamide:NAD+ oxidoreductase | Aldophosphamide + proton + Nicotinamide adenine dinucleotide - reduced <=> Alcophosphamide + Nicotinamide adenine dinucleotide | cytosol | - | HMPREF9578_RS05575 or HMPREF9578_RS07980 or WP_032499880.1 or WP_002521768.1 | -
CBZALDDH: 2-carboxybenzaldehyde dehydrogenase | Water + Nicotinamide adenine dinucleotide + o-Formylbenzoic acid <=> 2 proton + Nicotinamide adenine dinucleotide - reduced + Phthalate | cytosol | - | HMPREF9578_RS04175 or WP_002533260.1 | -
HOHDNTH: 2-Hydroxy-6-oxo-6-(2-carboxyphenyl)-hexa-2,4-dienoate hydrolase | 2-Hydroxy-6-oxo-6-(2-carboxyphenyl)-hexa-2,4-dienoate + Water <=> proton + 2-Oxopent-4-enoate + Phthalate | cytosol | - | HMPREF9578_RS01950 | -
HOAPHDBH: 2-Hydroxy-6-oxo-(2-aminophenyl)-hexa-2,4-dienoate benzoylhydrolase | 2-Hydroxy-6-oxo-(2-aminophenyl)-hexa-2,4-dienoate + Water <=> anthranilate + proton + 2-Oxopent-4-enoate | cytosol | - | HMPREF9578_RS01950 | -
HOODAH: 2-Hydroxy-6-oxo-octa-2,4-dienoate acylhydrolase | 2-Hydroxy-6-oxo-octa-2,4-dienoate + Water <=> proton + 2-Oxopent-4-enoate + Propionate | cytosol | - | HMPREF9578_RS01950 | -
CLPOR: cis-3-Chloro-2-propene-1-ol:NAD+ oxidoreductase | cis-3-Chloro-2-propene-1-ol + Nicotinamide adenine dinucleotide <=> cis-3-Chloroallyl aldehyde + proton + Nicotinamide adenine dinucleotide - reduced | cytosol | - | WP_032499880.1 or WP_002521768.1 or HMPREF9578_RS05575 or HMPREF9578_RS07980 | -
CMZNH: Cyromazine hydrolase | Cyclopropylmelamine + Water + proton <=> N-Cyclopropylammeline + Ammonium | cytosol | - | HMPREF9578_RS06325 | -
CPAMLNH: N-Cyclopropylammeline Hydrolase | N-Cyclopropylammeline + Water + proton <=> N-Cyclopropylammelide + Ammonium | cytosol | - | HMPREF9578_RS06325 | -
CPALDH: N-Cyclopropylammelide Hydrolase | N-Cyclopropylammelide + Water + proton <=> Cyanuric acid + Cyclopropylamine | cytosol | - | HMPREF9578_RS06325 | -
DCMTHCL: Dichloromethane chloride-lyase (chloride-hydrolysing) | Dichloromethane + Water <=> 2 Hydrochloric Acid + formaldehyde | cytosol | - | HMPREF9578_RS04770 | -
FALDOR: formaldehyde:NAD+ oxidoreductase (mycothiol-formylating) | formaldehyde + Mycothiol + Nicotinamide adenine dinucleotide <=> proton + Nicotinamide adenine dinucleotide - reduced + S-Formylmycothiol | cytosol | - | WP_002533260.1 or HMPREF9578_RS04175 | -
DOFCAH: 5-deoxy-5-fluorocytidine aminohydrolase | 5-Deoxy-5-fluorocytidine + Water + proton <=> 5-Deoxy-5-fluorouridine + Ammonium | cytosol | - | HMPREF9578_RS01215 | -
DOPHOR: 2,6-dioxo-6-phenylhexanoate:NADP+ delta2-oxidoreductase | 2,6-Dioxo-6-phenylhexanoate + Nicotinamide adenine dinucleotide phosphate <=> 2,6-Dioxo-6-phenylhexa-3-enoate + proton + Nicotinamide adenine dinucleotide phosphate - reduced | cytosol | - | HMPREF9578_RS08635 | -
FUMNPRT: 5-fluorouridine monophosphate:diphosphate phospho-alpha-D-ribosyl-transferase | 5-Fluorouracil + proton + 5-Phospho-alpha-D-ribose 1-diphosphate <=> 5-Fluorouridine monophosphate + Diphosphate | cytosol | - | WP_002521494.1 or WP_002533141.1 or HMPREF9578_RS06425 | -
GEMPPT: ATP:guanidinoethyyl-methyl-phosphate phosphotransferase | ATP + Guanidinoethyl methyl phosphate <=> ADP + proton + N-Phosphoguanidinoethyl methyl phosphate | cytosol | - | HMPREF9578_RS04060 | -
HAPHM: 3-(hydroxyamino)phenol hydroxymutase | 3-Hydroxyaminophenol <=> Aminohydroquinone | cytosol | - | WP_002533174.1 | -
HMR_7038: Trichloroethanol:NAD+ Oxidoreductase | Chloral Hydrate + proton + Nicotinamide adenine dinucleotide - reduced => Trichloroethanol + Water + Nicotinamide adenine dinucleotide | cytosol | 1.1.1.1 | HMPREF9578_RS07980 or HMPREF9578_RS05575 or WP_032499880.1 or WP_002521768.1 | -
HMSALDOR: 4-Hydroxymethylsalicylaldehyde: NAD+ Oxidoreductase | 2-Hydroxy-4-hydroxymethyl-benzaldehyde + Water + Nicotinamide adenine dinucleotide <=> 4-Hydroxymethylsalicylate + 2 proton + Nicotinamide adenine dinucleotide - reduced | cytosol | - | HMPREF9578_RS04175 or WP_002533260.1 | -
HNALDOR: 1-Hydroxy-2-naphthaldehyde: NAD+ Oxidoreductase | 1-Hydroxy-2-naphthaldehyde + Water + Nicotinamide adenine dinucleotide <=> 1-Hydroxy-2-naphthoate + 2 proton + Nicotinamide adenine dinucleotide - reduced | cytosol | - | HMPREF9578_RS04175 or WP_002533260.1 | -
HPTHOOR: 4-hydroxy-5-phenyltetrahydro-1,3-oxazin-2-one:NAD+ oxidoreductase | 4-Hydroxy-5-phenyltetrahydro-1,3-oxazin-2-one + Nicotinamide adenine dinucleotide <=> 5-Phenyl-1,3-oxazinane-2,4-dione + proton + Nicotinamide adenine dinucleotide - reduced | cytosol | - | HMPREF9578_RS07980 or HMPREF9578_RS05575 or WP_032499880.1 or WP_002521768.1 | -
IPOCHCCOAH: 4-Isopropenyl-2-oxy-cyclohexanecarboxyl-CoA Hydrolase | 4-Isopropenyl-2-ketocyclohexane-1-carboxyl-CoA + Water <=> 3-Isopropenylpimelyl-CoA + proton | cytosol | - | HMPREF9578_RS01950 | -
MDOCPPT: ATP:5-methyldeoxycytidine-5-phosphate phosphotransferase | ATP + Deoxy-5-methylcytidylate <=> 5-Methyldeoxycytidine diphosphate + ADP | cytosol | - | WP_002521367.1 | -
MSALDOR: 3-Methylsalicylaldehyde: NAD+ Oxidoreductase | Water + 2-Hydroxy-3-methylbenzaldehyde + Nicotinamide adenine dinucleotide <=> 3-Methylsalicylate + 2 proton + Nicotinamide adenine dinucleotide - reduced | cytosol | - | HMPREF9578_RS04175 or WP_002533260.1 | -
NPTHALDOR: 1-Naphthaldehyde: NAD+ Oxidoreductase | 1-Naphthaldehyde + Water + Nicotinamide adenine dinucleotide <=> alpha-Naphthoic acid + 2 proton + Nicotinamide adenine dinucleotide - reduced | cytosol | - | HMPREF9578_RS04175 or WP_002533260.1 | -
NPTHLTOR: 2-Naphthaldehyde: NAD+ Oxidoreductase | 2-Naphthaldehyde + Water + Nicotinamide adenine dinucleotide <=> beta-Naphthoic acid + 2 proton + Nicotinamide adenine dinucleotide - reduced | cytosol | - | HMPREF9578_RS04175 or WP_002533260.1 | -
OCHCCOAH: 6-oxocyclohex-1-ene-1-carbonyl-CoA hydrolase (decyclizing) | 6-Ketoxycyclohex-1-ene-1-carboxyl-CoA + 2 Water <=> 3-Hydroxypimelyl-CoA + proton | cytosol | - | HMPREF9578_RS01950 | -
OHTCOTH: 6-Oxo-2-hydroxy-7-(4-chlorophenyl)-3,8,8-trichloroocta-2E,4E,7E-trienoate hydrolase | 6-Oxo-2-hydroxy-7-(4-chlorophenyl)-3,8,8-trichloroocta-2E,4E,7E- trienoate + Water <=> 2-(4-Chlorophenyl)-3,3-dichloropropenoate + proton + 2-Hydroxy-3-chloropenta-2,4-dienoate | cytosol | - | HMPREF9578_RS01950 | -
PENTAMH: Pentanamide amidohydrolase | Water + Pentanamide <=> Valeric Acid + Ammonium | cytosol | - | WP_002513005.1 or WP_002513006.1 | -
PPDMCOR: 2-phenyl-1,3-propanediol monocarbamate:NAD+ oxidoreductase | 2-Phenyl-1,3-propanediol monocarbamate + Nicotinamide adenine dinucleotide <=> 3-Carbamoyl-2-phenylpropionaldehyde + proton + Nicotinamide adenine dinucleotide - reduced | cytosol | - | WP_002521768.1 or WP_032499880.1 or HMPREF9578_RS05575 or HMPREF9578_RS07980 | -
SOI: Styrene-oxide isomerase | Styrene oxide <=> phenylacetaldehyde | cytosol | - | WP_023269472.1 | -
TCLPOR: trans-3-Chloro-2-propene-1-ol:NAD+ oxidoreductase | Nicotinamide adenine dinucleotide + trans-3-Chloro-2-propene-1-ol <=> proton + Nicotinamide adenine dinucleotide - reduced + trans-3-Chloroallyl aldehyde | cytosol | - | HMPREF9578_RS07980 or HMPREF9578_RS05575 or WP_002521768.1 or WP_032499880.1 | -
TIMNPOR: 6-thioinosine 5-monophosphate:NAD+ oxidoreductase | 6-Thioinosine 5-monophosphate + Water + Nicotinamide adenine dinucleotide <=> 6-Thioxanthine 5-monophosphate + proton + Nicotinamide adenine dinucleotide - reduced | cytosol | - | WP_002522101.1 | -
VMCNPT: ATP:viomycin O-phosphotransferase | ATP + Viomycin <=> ADP + proton + O-Phosphoviomycin | cytosol | - | WP_002514670.1 or WP_002513622.1 | -